One subsystem of 1249652.3 (emmamglass/PATHGENN), a genome-scale metabolic model of Ehrlichia chaffeensis str. Jax: 7 reactions and 6 genes.
The model file names no subsystems; reactions are grouped by the subsystem or pathway that their identifiers have in BiGG, VMH, KEGG or MetaCyc, so a group may be only a fragment of its pathway.
Identifiers like echa:ECHHL_0388 are KEGG genes, often of other species, which seem to stand in for this genome's matching genes.

1. glycine oxidase, EC 1.4.3.19
   Glycine -> Iminoglycine + 2 H+  (cytosol)
   Genes: echa:ECHHL_0388 or ech:ECH_0452

2. Hydroxymethylpyrimidine Kinase (Phosphorylating), EC 2.7.1.49
   Toxopyrimidine + ATP <-> ADP + H+ + 4-Amino-5-phosphomethyl-2-methylpyrimidine  (cytosol)
   Genes: ech:ECH_0914

3. Hydroxymethylpyrimidine Phosphokinase, EC 2.7.4.7
   4-Amino-5-phosphomethyl-2-methylpyrimidine + ATP <-> ADP + 4-Amino-2-methyl-5-diphosphomethylpyrimidine  (cytosol)
   Genes: ech:ECH_0914

4. Tmp-Ppase, EC 2.5.1.3
   4-Methyl-5--2-phosphoethyl-thiazole + 4-Amino-2-methyl-5-diphosphomethylpyrimidine + H+ <-> PPi + Thiamine phosphate  (cytosol)
   Genes: echj:ECHJAX_0258

5. ATP:thiamin-phosphate phosphotransferase, EC 2.7.4.16
   Thiamine phosphate + ATP -> TPP + ADP  (cytosol)
   Genes: echa:ECHHL_0462

6. Thiamin Diphosphate Phosphohydrolase, EC 3.6.1.15
   H2O + TPP <-> Phosphate + H+ + Thiamine phosphate  (cytosol)
   Genes: psuu:Psuf_007680

7. Rxnqt-4191.D, EC 3.1.3.-, 3.1.3.100, 3.1.3.2
   H2O + Thiamine phosphate -> Thiamin + Phosphate + H+  (cytosol)
   Genes: psuu:Psuf_007680

Subsystem: Thiamine metabolism